Exchange and demand reactions in Lactiplantibacillus plantarum
Subsystem of Lactobacillus plantarum strain ER (Tjmoutinho/Lactobacillus), a genome-scale metabolic model of Lactiplantibacillus plantarum. It holds 102 reactions.

Boundary reactions, extracellular, both ways: H+; L-methionine R-oxide; Pb; Glycine; L-alanylglycine; ala-L-Thr-L; ala-L-glu-L; Salicin; Cd2+; GLUM; D-Fructose; Glycerol-3-phosphate; H2O; L-Glutamate; Na+; Cu2+; L-Arabinose; D-Mannitol; Cys-Gly; GLCN; NH3; Fe2+; Maltose; Glycerol; Gly-Met; Phosphate; L-Methionine; Choline sulfate; Zn2+; Choline; ala-L-asp-L; Sucrose; Dulcose; Gly-Phe; D-Serine; L-Serine; Xylose; Ferrichrome; D-Methionine; N-Acetyl-D-glucosamine; Butyro-betaine; Gly-Cys; Ursin; XAN; Gly-Gln; Allantoin; Riboflavin; Sorbitol; D-Alanine; Galactose; L-Malate; 2-Oxoglutarate; Cytosine; Mg; D-Mannose; Thiamin; L-Lactate; L-Lysine; BET; Gly-Tyr; fe3; Mn2+; Co2+; ARSENOBETAINE; L-Methionine S-oxide; Hg2+; Ala-Leu; gly-asp-L; D-Glucose; TRHL; D-Ribose; HYXN; crotonobetaine; gly-pro-L; Gly-Leu; BIOT; O2; gly-glu-L; Ala-Gln; Uracil; L-Glutamine; met-L-ala-L; gly-asn-L; K+; Ala-His; CELB; CO2; Cl-; Folate; Heme; ocdca; Ca2+; Spermidine; Menaquinone 7; PAN; Lanosterol; Nicotinamide ribonucleotide; L-Tryptophan; Sulfate; L-Isoleucine; L-Valine.

Boundary reactions, cytosol, both ways: Biomass.